YT_bin_34_pep (JianfengLiu1/Biohydrogen_GEMs_iMeta): Metabolite Repair
Organism: an organism or community that the file does not name
6 reactions and 1 gene.
The model file names no subsystems; reactions are grouped by the subsystem or pathway that their identifiers have in BiGG, VMH, KEGG or MetaCyc, so a group may be only a fragment of its pathway.

1. NADH hydratase
   H2O + NADH -> (R)-NADHX  (cytosol)
   Genes: none (spontaneous)

2. NADHX epimerase
   Adenosine 5'-(3-{5-[(2S)-5-carbamoyl-2-hydroxy-3,4-dihydropyridin-1-yl]-5-deoxy-?-D-ribofuranosyl} dihydrogen diphosphate) <-> (R)-NADHX  (cytosol)
   Genes: YT_bin_34_GM001827

3. NADHX dehydratase
   ADP + Adenosine 5'-(3-{5-[(2S)-5-carbamoyl-2-hydroxy-3,4-dihydropyridin-1-yl]-5-deoxy-?-D-ribofuranosyl} dihydrogen diphosphate) -> AMP + H+ + NADH + Phosphate  (cytosol)
   Genes: YT_bin_34_GM001827

4. NADPH hydratase
   H2O + NADPH -> (R)-NADPHX  (cytosol)
   Genes: none (spontaneous)

5. NADPHX epimerase
   (R)-NADPHX <-> (S)-NADPHX  (cytosol)
   Genes: YT_bin_34_GM001827

6. NADPHX dehydratase
   ADP + (S)-NADPHX -> AMP + H+ + NADPH + Phosphate  (cytosol)
   Genes: YT_bin_34_GM001827